A KEGG organism pathway
Organism: Bacillus sp. 1s-1 (Prokaryotes > Bacteria > Bacilli > Bacillus)
The steps and any description are KEGG's general ones. This genome's genes are matched to them by orthology.
Only part of this genome's gene assignments is listed here.

[Reactions]
3-Oxopropanoate => Acetyl-CoA. 3-Oxopropanoate + CoA + NAD+ <=> Acetyl-CoA + CO2 + NADH + H+ (R00705, EC 1.2.1.18, 1.2.1.27). Catalysed by malonate-semialdehyde dehydrogenase (acetylating) / methylmalonate-semialdehyde dehydrogenase: mmsA (CJO35_10415), mmsA (CJO35_21095).
3-Oxopropanoate => Acetyl-CoA. 3-Oxopropanoate + CoA + NADP+ <=> Acetyl-CoA + CO2 + NADPH + H+ (R00706, EC 1.2.1.18). Catalysed by malonate-semialdehyde dehydrogenase (acetylating) / methylmalonate-semialdehyde dehydrogenase: mmsA.
(Z)-But-2-ene-1,2,3-tricarboxylate <=> (2S,3R)-3-Hydroxybutane-1,2,3-tricarboxylate. (2S,3R)-3-Hydroxybutane-1,2,3-tricarboxylate <=> (Z)-But-2-ene-1,2,3-tricarboxylate + H2O (R04425, EC 4.2.1.99). Catalysed by aconitate hydratase A / 2-methylisocitrate dehydratase: acnA (CJO35_10135).
(2S,3R)-3-Hydroxybutane-1,2,3-tricarboxylate <=> Succinate. (2S,3R)-3-Hydroxybutane-1,2,3-tricarboxylate <=> Pyruvate + Succinate (R00409, EC 4.1.3.30). Catalysed by methylisocitrate lyase: prpB (CJO35_20355).
Propanoyl phosphate <=> Propanoyl-CoA. Propanoyl-CoA + Orthophosphate <=> Propanoyl phosphate + CoA (R00921, EC 2.3.1.8). Catalysed by phosphate acetyltransferase: pta (CJO35_19860).
2-Oxobutanoate <=> Propanoyl-CoA. 2-Oxobutanoate + CoA <=> Propanoyl-CoA + Formate (R06987, EC 2.3.1.54). Catalysed by formate C-acetyltransferase: pflB (CJO35_10560).
Thiamin diphosphate + 2-Oxobutanoate => 2-(alpha-Hydroxypropyl)thiamine diphosphate. 2-Oxobutanoate + Thiamin diphosphate <=> 2-(alpha-Hydroxypropyl)thiamine diphosphate + CO2 (R10996, EC 1.2.4.4). Catalysed by 2-oxoisovalerate dehydrogenase E1 component subunit beta: CJO35_12840.
2-(alpha-Hydroxypropyl)thiamine diphosphate + Enzyme N6-(lipoyl)lysine <=> Enzyme N6-(S-propyldihydrolipoyl)lysine + Thiamin diphosphate (R10997, EC 1.2.4.4). Catalysed by 2-oxoisovalerate dehydrogenase E1 component subunit beta: CJO35_12840.
Enzyme N6-(dihydrolipoyl)lysine => Enzyme N6-(lipoyl)lysine. Enzyme N6-(dihydrolipoyl)lysine + NAD+ <=> Enzyme N6-(lipoyl)lysine + NADH + H+ (R07618, EC 1.8.1.4). Catalysed by dihydrolipoyl dehydrogenase: lpdA (CJO35_04320), lpdA (CJO35_08275), lpdA (CJO35_12850).
Acetyl-CoA => Malonyl-CoA. ATP + Acetyl-CoA + HCO3- <=> ADP + Orthophosphate + Malonyl-CoA (R00742, EC 6.4.1.2). Catalysed by acetyl-CoA carboxylase carboxyl transferase subunit beta: accD (CJO35_15315).
(S)-Methylmalonate semialdehyde => Propanoyl-CoA. (S)-Methylmalonate semialdehyde + CoA + NAD+ <=> Propanoyl-CoA + CO2 + NADH + H+ (R00935, EC 1.2.1.27). Catalysed by malonate-semialdehyde dehydrogenase (acetylating) / methylmalonate-semialdehyde dehydrogenase: mmsA.
Glycerone phosphate => Methylglyoxal. Glycerone phosphate <=> Methylglyoxal + Orthophosphate (R01016, EC 4.2.3.3). Catalysed by methylglyoxal synthase: mgsA (CJO35_11890).

This pathway is Propanoate metabolism - Bacillus sp. 1s-1.
KEGG pathway bacj00640
Class: Metabolism > Carbohydrate metabolism

[Modules complete in this genome]
Methylcitrate cycle (M00982)
